Thiamine metabolism in Saccharomyces cerevisiae S288C
Subsystem of tarmodssss (hongzhonglu/AlphaGEM), a genome-scale metabolic model of Saccharomyces cerevisiae S288C. It holds 14 reactions and 6 genes.

1. thiamin diphosphatase, EC 3.1.3.2
   2 H2O + TDP -> H+ + 2 phosphate + thiamine  (extracellular space)
   Genes: P08091
   MetaNetX MNXR138860
   Note: MetaNetX ID curated (PR #220)

2. thiamin phosphatase, EC 3.1.3.2
   H2O + TMP -> phosphate + thiamine  (extracellular space)
   Genes: P08091
   KEGG R02135; MetaNetX MNXR104823

3. 4-amino-5-hydroxymethyl-2-methylpyrimidine synthetase
   5'-phosphoribosyl-5-aminoimidazole -> 4-amino-5-hydroxymethyl-2-methylpyrimidine + glycolaldehyde + H+ + phosphate  (cytosol)
   Genes: P36597
   MetaNetX MNXR95632
   Note: model.S(601,2491) curated (PR #222)

4. hydroxymethylpyrimidine kinase (ATP), EC 2.7.1.49, 2.7.4.7
   4-amino-5-hydroxymethyl-2-methylpyrimidine + ATP -> 4-amino-2-methyl-5-phosphomethylpyrimidine + ADP + H+  (cytosol)
   Genes: Q9USL6
   KEGG R03471; MetaNetX MNXR100664

5. phosphomethylpyrimidine kinase, EC 2.7.1.49, 2.7.4.7
   4-amino-2-methyl-5-phosphomethylpyrimidine + ATP -> 4-amino-2-methyl-5-diphosphomethylpyrimidine + ADP  (cytosol)
   Genes: Q9USL6
   Evidence: PMID 10383756
   KEGG R04509; MetaNetX MNXR103045

6. thiamine-phosphate diphosphorylase, EC 2.5.1.3, 2.7.1.50
   4-amino-2-methyl-5-diphosphomethylpyrimidine + 4-methyl-5-(2-phosphonooxyethyl)thiazole + H+ -> diphosphate + TMP  (cytosol)
   Genes: P40386
   KEGG R03223; MetaNetX MNXR104908

7. thiamin phosphatase
   H2O + TMP -> phosphate + thiamine  (cytosol)
   Genes: P08091
   KEGG R02135; MetaNetX MNXR104823

8. thiaminase
   H2O + thiamine -> 4-amino-5-hydroxymethyl-2-methylpyrimidine + 5-(2-hydroxyethyl)-4-methylthiazole + H+  (cytosol)
   KEGG R02133; MetaNetX MNXR104901

9. hydroxyethylthiazole kinase, EC 2.5.1.3, 2.7.1.50
   5-(2-hydroxyethyl)-4-methylthiazole + ATP -> 4-methyl-5-(2-phosphonooxyethyl)thiazole + ADP + H+  (cytosol)
   Genes: P40386
   KEGG R04448; MetaNetX MNXR100611

10. thiamine-phosphate kinase
   ATP + TMP -> ADP + TDP  (cytosol)
   KEGG R00617; MetaNetX MNXR104907

11. thiazole phosphate synthesis (ribose 5-phosphate)
   H+ + L-cysteine + L-glycine + O-acetyl-L-homoserine + ribose-5-phosphate -> 4-methyl-5-(2-phosphonooxyethyl)thiazole + acetate + ammonium + CO2 + gamma-aminobutyrate + 3 H2O + pyruvate  (cytosol)
   MetaNetX MNXR104860

12. thiazole phosphate synthesis (xylulose 5-phosphate)
   D-xylulose 5-phosphate + H+ + L-cysteine + L-glycine + O-acetyl-L-homoserine -> 4-methyl-5-(2-phosphonooxyethyl)thiazole + acetate + ammonium + CO2 + gamma-aminobutyrate + 3 H2O + pyruvate  (cytosol)
   MetaNetX MNXR104859

13. L-cysteine:sulfur-acceptor sulfurtransferase, EC 2.8.1.7
   (sulfur carrier)-H + L-cysteine <-> L-alanine + (sulfur carrier)-SH  (mitochondrion)
   Genes: O74351
   KEGG R11528; MetaNetX MNXR114822
   Note: added after new annotation (PR #142)

14. Thiamine thiazole synthase (Thiazole biosynthetic enzyme)
   L-glycine + NAD + Sulfur donor <-> 3 H2O + nicotinamide + ADP-5-ethyl-4-methylthiazole-2-carboxylate  (cytosol)
   Genes: P40998
   KEGG R10685; MetaNetX MNXR139808
   Note: added after new annotation (PR #142) | MetaNetX ID curated (PR #220)